One subsystem of EMBL GEMs Acetomicrobium hydrogeniformans ATCC BAA 1850, a genome-scale metabolic model of Acetomicrobium hydrogeniformans ATCC BAA 1850: 10 reactions and 2 genes.
The model file names no subsystems; reactions are grouped by the subsystem or pathway that their identifiers have in BiGG, VMH, KEGG or MetaCyc, so a group may be only a fragment of its pathway.

1. 1,3-propanediol transporter via diffusion (extracellular to periplasm)
   1,3-Propanediol [extracellular space] ⇌ 1,3-Propanediol [periplasm]

2. 3-methylbutanoic acid transport via diffusion (extracellular to periplasm)
   3-Methylbutanoic acid [extracellular space] ⇌ 3-Methylbutanoic acid [periplasm]
   Genes: WP_057940811.1

3. 4-Hydroxybenzoate transport (extracellular)
   4-Hydroxybenzoate [extracellular space] ⇌ 4-Hydroxybenzoate [periplasm]
   Genes: WP_057940811.1

4. Fe-enterobactin transport via ton system (extracellular)
   Fe-enterobactin [extracellular space] + H+ [periplasm] → H+ [cytosol] + Fe-enterobactin [periplasm]

5. Guanine transport via diffusion (extracellular to periplasm)
   Guanine [extracellular space] ⇌ Guanine [periplasm]
   Genes: WP_057940811.1

6. 4-hydroxyphenylacetate transport via diffusion (extracellular to periplasm)
   4-Hydroxyphenylacetate [extracellular space] ⇌ 4-Hydroxyphenylacetate [periplasm]
   Genes: WP_009202310.1

7. KDO(2)-lipid IV A transport via vector (periplasm to extracellular)
   KDO(2)-lipid IV(A) [periplasm] → KDO(2)-lipid IV(A) [extracellular space]

8. Nitrogen exchange, diffusion (extra-organism to periplasm)
   Nitrogen [extracellular space] ⇌ Nitrogen [periplasm]
   Genes: WP_057940811.1

9. Oxalate:Formate antiporter (extracellular to periplasm)
   Oxalate [extracellular space] ⇌ Oxalate [periplasm]
   Genes: WP_057940811.1

10. Toluene  outer membrane porin transport
   Toluene [extracellular space] ⇌ Toluene [periplasm]
   Genes: WP_057940811.1

Subsystem: Transport, Outer Membrane